Pathway: Alanine, aspartate and glutamate metabolism - Helicobacter pylori OK310
KEGG pathway hpyl00250
Organism: Helicobacter pylori OK310 (Prokaryotes > Bacteria > Campylobacterota > Helicobacter)
Projected from a reference pathway through KEGG orthologs, so not all of it need apply to this organism.
Class: Metabolism > Amino acid metabolism

## Reactions
L-Glutamate <=> Ammonia + 2-Oxoglutarate. L-Glutamate + NADP+ + H2O <=> 2-Oxoglutarate + Ammonia + NADPH + H+ (R00248, EC 1.4.1.4). Catalysed by glutamate dehydrogenase (NADP+): gdhA (HPOK310_0972).
L-Glutamate => L-Glutamine. ATP + L-Glutamate + Ammonia <=> ADP + Orthophosphate + L-Glutamine (R00253, EC 6.3.1.2). Catalysed by glutamine synthetase: glnA (HPOK310_0816).
L-Glutamine => Ammonia + L-Glutamate. L-Glutamine + H2O <=> L-Glutamate + Ammonia (R00256, EC 6.3.5.5). Catalysed by carbamoyl-phosphate synthase large subunit: carB (HPOK310_0869); carbamoyl-phosphate synthase small subunit: carA (HPOK310_1130).
L-Glutamine => Carbamoyl phosphate. 2 ATP + L-Glutamine + HCO3- + H2O <=> 2 ADP + Orthophosphate + L-Glutamate + Carbamoyl phosphate (R00575, EC 6.3.5.5). Catalysed by carbamoyl-phosphate synthase large subunit: carB; carbamoyl-phosphate synthase small subunit: carA.
2-Oxoglutaramate => 2-Oxoglutarate. 2-Oxoglutaramate + H2O <=> 2-Oxoglutarate + Ammonia (R00269, EC 3.5.1.3). Catalysed by omega-amidase: HPOK310_0315.
L-Glutamine => D-Glucosamine 6-phosphate. L-Glutamine + D-Fructose 6-phosphate <=> L-Glutamate + D-Glucosamine 6-phosphate (R00768, EC 2.6.1.16). Catalysed by glutamine---fructose-6-phosphate transaminase (isomerizing): glmS (HPOK310_1414).
(S)-1-Pyrroline-5-carboxylate <=> L-Glutamate. (S)-1-Pyrroline-5-carboxylate + NAD+ + 2 H2O <=> L-Glutamate + NADH + H+ (R00707, EC 1.2.1.88). Catalysed by RHH-type transcriptional regulator, proline utilization regulon repressor / proline dehydrogenase / delta 1-pyrroline-5-carboxylate dehydrogenase: putA (HPOK310_0066).
(S)-1-Pyrroline-5-carboxylate <=> L-Glutamate. (S)-1-Pyrroline-5-carboxylate + NADP+ + 2 H2O <=> L-Glutamate + NADPH + H+ (R00708, EC 1.2.1.88). Catalysed by RHH-type transcriptional regulator, proline utilization regulon repressor / proline dehydrogenase / delta 1-pyrroline-5-carboxylate dehydrogenase: putA.
Pyruvate => L-Alanine. L-Alanine + NAD+ + H2O <=> Pyruvate + Ammonia + NADH + H+ (R00396, EC 1.4.1.1). Catalysed by alanine dehydrogenase: ald (HPOK310_1424).
2-Oxosuccinamate => Oxaloacetate. 2-Oxosuccinamate + H2O <=> Oxaloacetate + Ammonia (R00348, EC 3.5.1.3). Catalysed by omega-amidase: HPOK310_0315.
L-Aspartate <=> Oxaloacetate. L-Aspartate + 2-Oxoglutarate <=> Oxaloacetate + L-Glutamate (R00355, EC 2.6.1.1). Catalysed by aspartate aminotransferase: aspB (HPOK310_0664).
L-Asparagine => L-Aspartate. L-Asparagine + H2O <=> L-Aspartate + Ammonia (R00485, EC 3.5.1.1). Catalysed by L-asparaginase: ansB (HPOK310_0625).
L-Aspartate => Fumarate. L-Aspartate <=> Fumarate + Ammonia (R00490, EC 4.3.1.1). Catalysed by aspartate ammonia-lyase: aspA (HPOK310_0643).
L-Aspartate => N6-(1,2-Dicarboxyethyl)-AMP. GTP + IMP + L-Aspartate <=> GDP + Orthophosphate + N6-(1,2-Dicarboxyethyl)-AMP (R01135, EC 6.3.4.4). Catalysed by adenylosuccinate synthase: purA (HPOK310_0259).
N6-(1,2-Dicarboxyethyl)-AMP => Fumarate. N6-(1,2-Dicarboxyethyl)-AMP <=> Fumarate + AMP (R01083, EC 4.3.2.2). Catalysed by adenylosuccinate lyase: purB (HPOK310_1009).
L-Aspartate => N-Carbamoyl-L-aspartate. Carbamoyl phosphate + L-Aspartate <=> Orthophosphate + N-Carbamoyl-L-aspartate (R01397, EC 2.1.3.2). Catalysed by aspartate carbamoyltransferase catalytic subunit: pyrB (HPOK310_0368).
